Transport, Peroxisomal in Saccharomyces cerevisiae S288C
Subsystem of Model Exported from COBRA Toolbox (rangel10/tesis-repo), a genome-scale metabolic model of Saccharomyces cerevisiae S288C. It holds 44 reactions and 4 genes.

- 3-(4-Hydroxyphenyl)pyruvate [cytoplasm] + H+ [cytoplasm] ⇌ 3-(4-Hydroxyphenyl)pyruvate [peroxisome] + H+ [peroxisome]. 3  4 hydroxyphenyl pyruvate peroxisomal transport via proton symport, no gene assigned.
- 4 Hydroxy 2 oxoglutarate [cytoplasm] ⇌ 4 Hydroxy 2 oxoglutarate [peroxisome]. 4 hydroxy 2 oxoglutarate peroxisomal transport via diffusion, no gene assigned.
- O Acetylcarnitine [peroxisome] → O Acetylcarnitine [cytoplasm]. Acetylcarnitine transport out of peroxisome, no gene assigned.
- Acetate [cytoplasm] ⇌ Acetate [peroxisome]. Acetate transport  peroxisomal, no gene assigned.
- 2-Oxoglutarate [cytoplasm] ⇌ 2-Oxoglutarate [peroxisome]. AKG transporter  peroxisome, no gene assigned.
- L-Aspartate [cytoplasm] + L-Glutamate [peroxisome] ⇌ L-Aspartate [peroxisome] + L-Glutamate [cytoplasm]. Aspartate glutamate peroxisomal shuttle, no gene assigned.
- AMP [peroxisome] + ATP [cytoplasm] + H+ [peroxisome] → AMP [cytoplasm] + ATP [peroxisome] + H+ [cytoplasm]. AMPATP transporter  peroxisomal, encoded by ANT1.
- ADP [peroxisome] + ATP [cytoplasm] + H+ [peroxisome] → ADP [cytoplasm] + ATP [peroxisome] + H+ [cytoplasm]. ADPATP transporter  peroxisomal, encoded by ANT1.
- CO2 [cytoplasm] ⇌ CO2 [peroxisome]. CO2 peroxisomal transport, no gene assigned.
- O Acetylcarnitine [peroxisome] + L-Carnitine [cytoplasm] → O Acetylcarnitine [cytoplasm] + L-Carnitine [peroxisome]. Carnitine acetylcarnitine carrier  peroxisomal, no gene assigned.
- L-Carnitine [cytoplasm] → L-Carnitine [peroxisome]. Carnitine transport into peroxsiome, no gene assigned.
- L-Cystathionine [cytoplasm] ⇌ L-Cystathionine [peroxisome]. Cystathione peroxisomal transport, no gene assigned.
- L erythro 4 Hydroxyglutamate [cytoplasm] ⇌ L erythro 4 Hydroxyglutamate [peroxisome]. L erythro 4 hydroxyglutamate peroxisomal transport via diffusion, no gene assigned.
- Decanoate (n-C10:0) [cytoplasm] → Decanoate (n-C10:0) [peroxisome]. Fatty acid peroxisomal transport, no gene assigned.
- Dodecanoate (n-C12:0) [cytoplasm] → Dodecanoate (n-C12:0) [peroxisome]. Fatty acid peroxisomal transport, no gene assigned.
- ATP [peroxisome] + H2O [peroxisome] + Tetradecanoyl-CoA (n-C14:0CoA) [cytoplasm] → ADP [peroxisome] + H+ [peroxisome] + Phosphate [peroxisome] + Tetradecanoyl-CoA (n-C14:0CoA) [peroxisome]. Fatty acid peroxisomal transport via ABC system, encoded by PXA1 and PXA2.
- Tetradecanoate (n-C14:0) [cytoplasm] → Tetradecanoate (n-C14:0) [peroxisome]. Fatty acid peroxisomal transport, no gene assigned.
- ATP [peroxisome] + H2O [peroxisome] + Tetradecenoyl-CoA (n-C14:1CoA) [cytoplasm] → ADP [peroxisome] + H+ [peroxisome] + Phosphate [peroxisome] + Tetradecenoyl-CoA (n-C14:1CoA) [peroxisome]. Fatty acid peroxisomal transport via ABC system, encoded by PXA1 and PXA2.
- Tetradecenoate (n-C14:1) [cytoplasm] → Tetradecenoate (n-C14:1) [peroxisome]. Fatty acid peroxisomal transport, no gene assigned.
- ATP [peroxisome] + H2O [peroxisome] + Palmitoyl-CoA (n-C16:0CoA) [cytoplasm] → ADP [peroxisome] + H+ [peroxisome] + Phosphate [peroxisome] + Palmitoyl-CoA (n-C16:0CoA) [peroxisome]. Fatty acyl CoA peroxisomal transport via ABC system, encoded by PXA1 and PXA2.
- Hexadecanoate (n-C16:0) [cytoplasm] → Hexadecanoate (n-C16:0) [peroxisome]. Fatty acid peroxisomal transport, no gene assigned.
- ATP [peroxisome] + H2O [peroxisome] + Hexadecenoyl-CoA (n-C16:1CoA) [cytoplasm] → ADP [peroxisome] + H+ [peroxisome] + Hexadecenoyl-CoA (n-C16:1CoA) [peroxisome] + Phosphate [peroxisome]. Fatty acyl CoA peroxisomal transport via ABC system, encoded by PXA1 and PXA2.
- Hexadecenoate (n-C16:1) [cytoplasm] → Hexadecenoate (n-C16:1) [peroxisome]. Fatty acid peroxisomal transport, no gene assigned.
- ATP [peroxisome] + H2O [peroxisome] + Stearoyl-CoA (n-C18:0CoA) [cytoplasm] → ADP [peroxisome] + H+ [peroxisome] + Phosphate [peroxisome] + Stearoyl-CoA (n-C18:0CoA) [peroxisome]. Fatty acyl CoA transport via ABC system, encoded by PXA1 and PXA2.
- ATP [peroxisome] + H2O [peroxisome] + Octadecenoyl-CoA (n-C18:1CoA) [cytoplasm] → ADP [peroxisome] + H+ [peroxisome] + Octadecenoyl-CoA (n-C18:1CoA) [peroxisome] + Phosphate [peroxisome]. Fatty acyl CoA peroxisomal transport via ABC system, encoded by PXA1 and PXA2.
- ATP [peroxisome] + H2O [peroxisome] + Octadecynoyl CoA n C182CoA [cytoplasm] → ADP [peroxisome] + H+ [peroxisome] + Octadecynoyl CoA n C182CoA [peroxisome] + Phosphate [peroxisome]. Fatty acyl CoA peroxisomal transport via ABC system, encoded by PXA1 and PXA2.
- Tetracosanoate n C240 [cytoplasm] → Tetracosanoate n C240 [peroxisome]. Fatty acid peroxisomal transport, encoded by FAT1.
- Hexacosanoate n C260 [cytoplasm] → Hexacosanoate n C260 [peroxisome]. Fatty acid peroxisomal transport, encoded by FAT1.
- Octanoate (n-C8:0) [cytoplasm] → Octanoate (n-C8:0) [peroxisome]. Fatty acid peroxisomal transport, no gene assigned.
- Glyoxylate [cytoplasm] ⇌ Glyoxylate [peroxisome]. Glyoxylate transport  peroxisomal, no gene assigned.
- H2O [cytoplasm] ⇌ H2O [peroxisome]. H2O transport  peroxisomal, no gene assigned.
- H+ [cytoplasm] + L-Homocysteine [cytoplasm] ⇌ H+ [peroxisome] + L-Homocysteine [peroxisome]. Homocysteine peroxisomal transport via proton symport, no gene assigned.
- Hexacosanoyl CoA n C260CoA [cytoplasm] ⇌ Hexacosanoyl CoA n C260CoA [peroxisome]. Fatty acid intracellular transport, no gene assigned.
- Ammonium [cytoplasm] ⇌ Ammonium [peroxisome]. Ammonia peroxisomal transport, no gene assigned.
- H+ [cytoplasm] + NMN [cytoplasm] ⇌ H+ [peroxisome] + NMN [peroxisome]. NMN peroxisomal transport via proton symport, no gene assigned.
- H+ [cytoplasm] + Phosphate [cytoplasm] ⇌ H+ [peroxisome] + Phosphate [peroxisome]. Phosphate peroxisomal transport via proton symport, no gene assigned.
- H+ [cytoplasm] + Pyruvate [cytoplasm] ⇌ H+ [peroxisome] + Pyruvate [peroxisome]. Pyruvate peroxisomal transport via proton symport, no gene assigned.
- Oxidized thioredoxin [cytoplasm] ⇌ Oxidized thioredoxin [peroxisome]. Oxidized thioredoxin peroxisomal transport via diffusion, no gene assigned.
- Reduced thioredoxin [cytoplasm] ⇌ Reduced thioredoxin [peroxisome]. Reduced thioredoxin peroxisomal transport via diffusion, no gene assigned.
- Tetracosanoyl CoA n C240CoA [cytoplasm] ⇌ Tetracosanoyl CoA n C240CoA [peroxisome]. Fatty acid intracellular transport, no gene assigned.
- H+ [cytoplasm] + L-Tyrosine [cytoplasm] ⇌ H+ [peroxisome] + L-Tyrosine [peroxisome]. Tyrosine peroxisomal transport via proton symport, no gene assigned.
- Citrate [peroxisome] + L-Malate [cytoplasm] ⇌ Citrate [cytoplasm] + L-Malate [peroxisome]. Citratemalate antiport into peroxisome, no gene assigned.
- Citrate [cytoplasm] + Isocitrate [peroxisome] ⇌ Citrate [peroxisome] + Isocitrate [cytoplasm]. Citrateisocitrate antiport into peroxisome, no gene assigned.
- L-Malate [peroxisome] + Oxaloacetate [cytoplasm] ⇌ L-Malate [cytoplasm] + Oxaloacetate [peroxisome]. Malateoxaloacetate shuttle, no gene assigned.

Genes: ANT1, PXA1, PXA2, FAT1